One subsystem of Path2Models BMID000000140821, a genome-scale metabolic model of Alkaliphilus oremlandii (strain OhILAs): 25 reactions and 41 genes.
The model assigns no subsystems; reactions are grouped by the KEGG pathway of their KEGG reaction, so a group may be only a fragment of its pathway. Arrows are two-way because the pipeline did not curate directions.

reaction | equation | compartment | EC | gene rule | PMID
2-Phospho-D-glycerate 2,3-phosphomutase | 3-phospho-D-glycerate <=> 2-phospho-D-glycerate | intracellular | 5.4.2.1, 5.4.2.4 | Clos_0972 or Clos_1154 or Clos_1567 or MetaCyc_GHBG_1180_MONOMER or MetaCyc_GHBG_1597_MONOMER or MetaCyc_GHBG_2269_MONOMER or MetaCyc_GHBG_996_MONOMER | -
ATP:L-aspartate 4-phosphotransferase | ATP + L-aspartate(1-) <=> 4-phosphonato-L-aspartic acid(2-) + ADP | intracellular | 2.7.2.4 | Clos_0545 or MetaCyc_GHBG_563_MONOMER | -
L-Aspartate-4-semialdehyde:NADP+ oxidoreductase (phosphorylating) | H(+) + 4-phosphonato-L-aspartic acid(2-) + NADPH <=> L-aspartate 4-semialdehyde + NADP(+) + phosphate | intracellular | 1.2.1.11 | Clos_1162 or MetaCyc_GHBG_1188_MONOMER | -
L-Homoserine:NAD+ oxidoreductase | H(+) + NADH(2-) + L-aspartate 4-semialdehyde <=> L-homoserine zwitterion + NAD(+) | intracellular | 1.1.1.3 | Clos_2186 | -
ATP:L-homoserine O-phosphotransferase | H(+) + O-phosphonato-L-homoserine(2-) + ADP <=> ATP + L-homoserine zwitterion | intracellular | 2.7.1.39 | Clos_1955 or MetaCyc_GHBG_2013_MONOMER | -
L-homoserine:NADP+ oxidoreductase | H(+) + L-aspartate 4-semialdehyde + NADPH <=> L-homoserine zwitterion + NADP(+) | intracellular | 1.1.1.3 | Clos_2186 or MetaCyc_GHBG_2247_MONOMER | -
dihydrolipoylprotein:NAD+ oxidoreductase | H(+) + NADH(2-) + lipoylprotein <=> dihydrolipoylprotein + NAD(+) | intracellular | 1.8.1.4 | Clos_1037 or Clos_2147 | -
S-aminomethyldihydrolipoylprotein:(6S)-tetrahydrofolate aminomethyltransferase (ammonia-forming) | NH4(+) + dihydrolipoylprotein + (6R)-5,10-methylenetetrahydrofolate <=> (6S)-5,6,7,8-tetrahydrofolate + S(8)-aminomethyldihydrolipoylprotein | intracellular | 2.1.2.10 | Clos_0065 or Clos_1700 | -
glycine:lipoylprotein oxidoreductase (decarboxylating and acceptor-aminomethylating) | CO(2) + S(8)-aminomethyldihydrolipoylprotein <=> glycine + lipoylprotein | intracellular | 1.4.4.2 | Clos_0067 or Clos_0068 | -
L-Allothreonine acetaldehyde-lyase | glycine + acetaldehyde <=> L-allothreonine zwitterion | intracellular | 4.1.2.48, 4.1.2.49, 4.1.2.5 | Clos_2339 | -
5,10-Methylenetetrahydrofolate:glycine hydroxymethyltransferase | (6R)-5,10-methylenetetrahydrofolate + H2O + glycine <=> L-serine + (6S)-5,6,7,8-tetrahydrofolate | intracellular | 2.1.2.1 | Clos_1700 or Clos_0065 or MetaCyc_GHBG_1730_MONOMER | -
O-phospho-L-serine phosphohydrolase | H2O + O-phospho-L-serine <=> L-serine + phosphate | intracellular | 3.1.3.2, 3.1.3.26, 3.1.3.3, 3.1.3.8 | Clos_0343 | -
L-serine ammonia-lyase | NH4(+) + pyruvate <=> L-serine | intracellular | 4.2.1.13, 4.3.1.15, 4.3.1.17, 4.3.1.19 | Clos_1741 or Clos_1742 or Clos_0846 or MetaCyc_GHBG_1772_MONOMER or MetaCyc_GHBG_1773_MONOMER | -
CDP-diacylglycerol:L-serine 3-phosphatidyltransferase | H(+) + CMP + 3-sn-phosphatidyl-L-serine <=> a CDP-diacylglycerol + L-serine | intracellular | 2.7.8.8 | Clos_0720 | -
L-Serine:glyoxylate aminotransferase | L-serine + glyoxylate <=> glycine + 3-hydroxypyruvate | intracellular | 2.6.1.45 | Clos_1700 | -
L-threonine acetaldehyde-lyase (glycine-forming) | glycine + acetaldehyde <=> L-threonine zwitterion | intracellular | 4.1.2.48, 4.1.2.5 | Clos_2339 or MetaCyc_GHBG_2400_MONOMER | -
L-threonine ammonia-lyase (2-oxobutanoate-forming) | NH4(+) + 2-oxobutanoate <=> L-threonine zwitterion | intracellular | 4.3.1.19 | Clos_0846 | -
O-phospho-L-homoserine phosphate-lyase (adding water;L-threonine-forming) | O-phosphonato-L-homoserine(2-) + H2O <=> L-threonine zwitterion + phosphate | intracellular | 4.2.3.1, 4.2.99.2 | Clos_1954 or MetaCyc_GHBG_2012_MONOMER | -
L-threonine:NAD+ oxidoreductase | 2 H(+) + NADH(2-) + L-2-amino-3-oxobutanoate <=> L-threonine zwitterion + NAD(+) | intracellular | 1.1.1.103 | MetaCyc_GHBG_1998_MONOMER | -
Acetyl-CoA:glycine C-acetyltransferase | H(+) + CoA + L-2-amino-3-oxobutanoate <=> acetyl-CoA(4-) + glycine | intracellular | 2.3.1.29, 2.3.1.37 | Clos_0909 or MetaCyc_GHBG_933_MONOMER | -
L-serine hydro-lyase (adding homocysteine; L-cystathionine-forming) | H2O + L-cystathionine dizwitterion <=> homocysteine zwitterion + L-serine | intracellular | 4.2.1.22 | MetaCyc_GHBG_348_MONOMER | -
Trimethylaminoacetate:L-homosysteine S-methyltransferase | homocysteine zwitterion + betaine <=> N,N-dimethylglycine zwitterion + L-methionine zwitterion | intracellular | 2.1.1.5 | Clos_0080 | -
L-cystathionine cysteine-lyase (deaminating; 2-oxobutanoate-forming) | H2O + L-cystathionine dizwitterion <=> NH4(+) + 2-oxobutanoate + L-cysteine zwitterion | intracellular | 4.4.1.1 | MetaCyc_GHBG_1100_MONOMER | -
D-serine ammonia-lyase | NH4(+) + pyruvate <=> D-serine zwitterion | intracellular | 4.3.1.18 | Clos_0664 or MetaCyc_GHBG_690_MONOMER | -
aminoacetone:oxygen oxidoreductase(deaminating) | NH4(+) + hydrogen peroxide + methylglyoxal <=> ammonioacetone + H2O + dioxygen | intracellular | 1.4.3.21, 1.4.3.4 | - | -

Subsystem: Glycine, serine and threonine metabolism